One subsystem of Generated by homology with MetaCyc database (JunGeng/Microbiota-D3), a genome-scale metabolic model of an organism or community that the file does not name: 3 reactions and 2 genes.

- ATP + dTDP → ADP + dTTP in the system. dTDP kinase (EC 2.7.4.6), encoded by WP_002566493.1.
- ATP + dCMP → ADP + dCDP in the system. dCMP kinase (EC 2.7.4.25, 2.7.4.14, 2.7.4.13), encoded by WP_002574375.1.
- ATP + dCDP → ADP + dCTP in the system. dCDP kinase (EC 2.7.4.6), encoded by WP_002566493.1.

Subsystem: pyrimidine deoxyribonucleotide phosphorylation